One subsystem of AGORA 1.03 Propionibacterium acnes KPA171202, a genome-scale metabolic model of Propionibacterium acnes KPA171202: 10 reactions and 6 genes.

reaction | equation | compartment | EC | gene rule | PMID
Adenosine Deaminase | Adenosine + H2O + H+ -> Inosine + Ammonium | cytosol | 3.5.4.4 | g.580.peg.1057 | -
Purine-Nucleoside Phosphorylase (Inosine) | Inosine + phosphate <-> Hypoxanthine + alpha-D-Ribose 1-phosphate | cytosol | 2.4.2.1, 2.4.2.15 | g.580.peg.868 | -
Purine-Nucleoside Phosphorylase (Deoxyinosine) | Deoxyinosine + phosphate <-> 2-Deoxy-D-ribose 1-phosphate + Hypoxanthine | cytosol | 2.4.2.1, 2.4.2.4 | g.580.peg.868 | -
Purine-Nucleoside Phosphorylase (Deoxyadenosine) | 2-deoxyadenosine + phosphate <-> 2-Deoxy-D-ribose 1-phosphate + Adenine | cytosol | 2.4.2.1 | g.580.peg.868 | -
Purine-Nucleoside Phosphorylase (Deoxyguanosine) | Deoxyguanosine + phosphate <-> 2-Deoxy-D-ribose 1-phosphate + Guanine | cytosol | 2.4.2.1, 2.4.2.4 | g.580.peg.868 | -
Guanine Deaminase | Guanine + H2O + H+ -> Ammonium + Xanthine | cytosol | 3.5.4.3 | g.580.peg.1057 | -
Xanthine phosphoribosyltransferase, reversible | Diphosphate + Xanthosine 5-phosphate <-> 5-Phospho-alpha-D-ribose 1-diphosphate + Xanthine | cytosol | - | ((g.580.peg.1492)) or ((g.580.peg.2232)) | -
Purine-Nucleoside Phosphorylase (Guanosine) | Guanosine + phosphate <-> Guanine + alpha-D-Ribose 1-phosphate | cytosol | 2.4.2.1, 2.4.2.15 | g.580.peg.868 | -
adenosine hydrolase | Adenosine + H2O -> Adenine + D-ribose | cytosol | 3.2.2.1, 3.2.2.7, 3.2.2.8 | g.580.peg.1707 | -
5-Nucleotidase (IMP) | H2O + IMP -> Inosine + phosphate | cytosol | 3.1.3.5, 3.1.3.99 | g.580.peg.1280 | -

Subsystem: Purine catabolism